Cardiolipin Biosynthesis CL(20:2(11Z,14Z)/20:4(5Z,8Z,11Z,14Z)/18:4(6Z,9Z,12Z,15Z)/20:2(11Z,14Z)) (PW341517)

Organism: Mus musculus
Category: Metabolic
Propagated by homology from PW251964

Description:
Cardiolipin (CL) is an important component of the inner mitochondrial membrane where it constitutes about 20% of the total lipid composition. It is essential for the optimal function of numerous enzymes that are involved in mitochondrial energy metabolism (Wikipedia). Cardiolipin biosynthesis occurs mainly in the mitochondria, but there also exists an alternative synthesis route for CDP-diacylglycerol that takes place in the endoplasmic reticulum. This second route may supplement this pathway. All membrane-localized enzymes are coloured dark green in the image. First, dihydroxyacetone phosphate (or glycerone phosphate) from glycolysis is used by the cytosolic enzyme glycerol-3-phosphate dehydrogenase [NAD(+)] to synthesize sn-glycerol 3-phosphate. Second, the mitochondrial outer membrane enzyme glycerol-3-phosphate acyltransferase esterifies an acyl-group to the sn-1 position of sn-glycerol 3-phosphate to form 1-acyl-sn-glycerol 3-phosphate (lysophosphatidic acid or LPA). Third, the enzyme 1-acyl-sn-glycerol-3-phosphate acyltransferase converts LPA into phosphatidic acid (PA or 1,2-diacyl-sn-glycerol 3-phosphate) by esterifying an acyl-group to the sn-2 position of the glycerol backbone. PA is then transferred to the inner mitochondrial membrane to continue cardiolipin synthesis. Fourth, magnesium-dependent phosphatidate cytidylyltransferase catalyzes the conversion of PA into CDP-diacylglycerol. Fifth, CDP-diacylglycerol--glycerol-3-phosphate 3-phosphatidyltransferase synthesizes phosphatidylglycerophosphate (PGP). Sixth, phosphatidylglycerophosphatase and protein-tyrosine phosphatase dephosphorylates PGP to form phosphatidylglycerol (PG). Last, cardiolipin synthase catalyzes the synthesis of cardiolipin by transferring a phosphatidyl group from a second CDP-diacylglycerol to PG. It requires a divalent metal cation cofactor.

Proteins:
Glycerol-3-phosphate dehydrogenase [NAD(+)], cytoplasmic (Gpd1, P13707); Glycerol-3-phosphate dehydrogenase [NAD(+)], cytoplasmic (Gpd1, Q5DTS5); 1-Acyl-sn-glycerol-3-phosphate acyltransferase epsilon (Agpat5, Q9D1E8); 1-acyl-sn-glycerol-3-phosphate acyltransferase epsilon (Agpat5, Q8CGN6); Phosphatidate cytidylyltransferase 2 (Cds2, Q99L43); Phosphatidate cytidylyltransferase 2 (Cds2, Q6NSU1); CDP-diacylglycerol--glycerol-3-phosphate 3-phosphatidyltransferase, mitochondrial (Pgs1, Q8BHF7); CDP-diacylglycerol--glycerol-3-phosphate 3-phosphatidyltransferase, mitochondrial (Pgs1, Q8R4R7); Phosphatidylglycerophosphatase and protein-tyrosine phosphatase 1 (Ptpmt1, Q66GT5); Phosphatidylglycerophosphatase and protein-tyrosine phosphatase 1 (Ptpmt1, Q9D622); Glycerol-3-phosphate acyltransferase; Cardiolipin synthase

Genes in the diagram:
Gpam, Crls1

Metabolites:
Arachidonyl-CoA; Coenzyme A; Cytidine monophosphate; Cytidine triphosphate; Dihydroxyacetone phosphate; Eicosadienoyl-CoA; Glycerol 3-phosphate; Hydrogen Ion; LysoPA(20:2(11Z,14Z)/0:0); NAD; NADH; PA(20:2(11Z,14Z)/20:4(5Z,8Z,11Z,14Z)); PG(16:0/16:0); Phosphate; Pyrophosphate; Water

Reactions among these elements:
1. Dihydroxyacetone phosphate + NADH => Glycerol 3-phosphate + NAD; catalyst: Glycerol-3-phosphate dehydrogenase [NAD(+)], cytoplasmic (Gpd1)
2. Eicosadienoyl-CoA + Glycerol 3-phosphate => Coenzyme A + LysoPA(20:2(11Z,14Z)/0:0); catalyst: Glycerol-3-phosphate acyltransferase (Gpam)
3. LysoPA(20:2(11Z,14Z)/0:0) + Arachidonyl-CoA => Coenzyme A + PA(20:2(11Z,14Z)/20:4(5Z,8Z,11Z,14Z)); catalyst: 1-Acyl-sn-glycerol-3-phosphate acyltransferase epsilon